Path2Models BMID000000142362: Lipoic acid metabolism
Organism: Neisseria meningitidis serogroup B / serotype 15 (strain H44/76)
4 reactions and 2 genes.
The model assigns no subsystems; reactions are grouped by the KEGG pathway of their KEGG reaction, so a group may be only a fragment of its pathway. Arrows are two-way because the pipeline did not curate directions.

- 2 5'-deoxyadenosine + 2 L-methionine zwitterion + a [lipoyl-carrier protein] N6-lipoyl-L-lysine <-> 2 S-adenosyl-L-methionine + Protein N6-(octanoyl)lysine + 2 a sulfur acceptor in the intracellular. protein N6-(octanoyl)lysine:sulfur sulfurtransferase (EC 2.8.1.8), encoded by NMBH4476_0999.
- apoprotein + octanoyl-[acyl-carrier protein] <-> Protein N6-(octanoyl)lysine + holo-[acyl-carrier protein] in the intracellular. octanoyl-[acp]:protein N6-octanoyltransferase (EC 2.3.1.181), encoded by NMBH4476_0998.
- holo-[acyl-carrier protein] + a [lipoyl-carrier protein] N6-lipoyl-L-lysine <-> Lipoyl-[acp] + apoprotein in the intracellular. lipoyl-[acp]:protein N6-lipoyltransferase (EC 2.3.1.181), encoded by NMBH4476_0998.
- 2 5'-deoxyadenosine + 2 L-methionine zwitterion + Lipoyl-[acp] <-> 2 S-adenosyl-L-methionine + 2 a sulfur acceptor + octanoyl-[acyl-carrier protein] in the intracellular. octanoyl-[acp]:sulfur sulfurtransferase (EC 2.8.1.8), encoded by NMBH4476_0999.

Genes: NMBH4476_0999, NMBH4476_0998